One subsystem of AGORA2 Enterococcus faecium E2297, a genome-scale metabolic model of Enterococcus faecium E2297, version 2.01: 4 reactions and 5 genes.

1. Erythrose 4-phosphate dehydrogenase, EC 1.2.1.72
   D-Erythrose 4-phosphate + Water + Nicotinamide adenine dinucleotide <=> 4-Phospho-D-erythronate + 2 proton + Nicotinamide adenine dinucleotide - reduced  (cytosol)
   Genes: 1138920.3.1142.peg or 1138920.3.755.peg

2. Erythronate 4-phosphate (4per) dehydrogenase, EC 1.1.1.290
   4-Phospho-D-erythronate + Nicotinamide adenine dinucleotide <=> proton + Nicotinamide adenine dinucleotide - reduced + 2-Oxo-3-hydroxy-4-phosphobutanoate  (cytosol)
   Genes: 1138920.3.1358_4.peg or 1138920.3.1849_4.peg

3. Pyridoxine biosynthesis glutamine amidotransferase, EC 2.4.2.-
   Glyceraldehyde 3-phosphate + L-glutamine + D-ribulose 5-phosphate(2-) => L-glutamate + 3 Water + proton + hydrogenphosphate + Pyridoxal 5-phosphate  (cytosol)

4. Pyridoxal Kinase, EC 2.7.1.35
   ATP + Pyridoxal => ADP + proton + Pyridoxal 5-phosphate  (cytosol)
   Genes: 1138920.3.649_12.peg

Subsystem: Vitamin B6 metabolism